Cholesterol metabolism in Staphylococcus aureus subsp aureus E1410
Subsystem of AGORA2 Staphylococcus aureus subsp aureus E1410, a genome-scale metabolic model of Staphylococcus aureus subsp aureus E1410, version 2.01. It holds 6 reactions and 5 genes.

1. Dimethylallyltranstransferase (DMATT), EC 2.5.1.1
   Dimethylallyl diphosphate + Isopentenyl diphosphate => Geranyl diphosphate + Diphosphate  (cytosol)
   Genes: unknown gene and SADG_RS14475 and unknown genes
   Rhea 22411; KEGG R01658; MetaNetX MNXR97512

2. Geranyltranstransferase (GRTT), EC 2.5.1.10
   Geranyl diphosphate + Isopentenyl diphosphate => Farnesyl diphosphate + Diphosphate  (cytosol)
   Genes: unknown gene and SADG_RS14475 and unknown genes
   Rhea 19364; KEGG R02003; MetaNetX MNXR99634

3. farnesyl-diphosphate:farnesyl-diphosphate farnesyltransferase (4,4-diapophytoene forming) (FRDPFT)
   2 Farnesyl diphosphate => Dehydrosqualene + 2 Diphosphate  (cytosol)
   Genes: SADG_RS06450
   MetaNetX MNXR67183

4. Farnesyltranstransferase (FRTT), EC 2.5.1.29
   Farnesyl diphosphate + Isopentenyl diphosphate => 2-trans,6-trans,10-trans-geranylgeranyl diphosphate(3-) + Diphosphate  (cytosol)
   Genes: SADG_RS14210 or SADG_RS14220
   MetaNetX MNXR55435

5. Farnesyltranstransferase (Trans, Trans, Cis-Geranylgeranyl Diphosphate-Generating) (FT), EC 2.5.1.-
   Farnesyl diphosphate + Isopentenyl diphosphate => Diphosphate + trans,trans,cis-Geranylgeranyl diphosphate  (cytosol)
   Genes: SADG_RS13165
   MetaNetX MNXR99666

6. (R)-Mevalonate:NADP+ Oxidoreductase (Coa Acylating) (r0488), EC 1.1.1.34
   CoA + (R)-mevalonate + 2 NADP+ <=> 2 H+ + Hydroxymethylglutaryl-CoA + 2 NADPH  (cytosol)
   MetaNetX MNXR2981

Genes: SADG_RS14475, SADG_RS06450, SADG_RS14210, SADG_RS14220, SADG_RS13165